Slophii42_110 (maureencarey/paradigm): Pyrimidine metabolism
Organism: an organism or community that the file does not name
16 reactions and 4 genes.
The model file names no subsystems; reactions are grouped by the subsystem or pathway that their identifiers have in BiGG, VMH, KEGG or MetaCyc, so a group may be only a fragment of its pathway.

1. DGTP:cytidine 5'-phosphotransferase (DGTCY), EC 2.7.1.48
   Cytidine + DGTP → CMP + DGDP + H+  (cytoplasm)
   Genes: SLOPH_2043-t26_1-p1
   KEGG R02091; MetaNetX MNXR97326

2. DTTP:uridine 5'-phosphotransferase (DTTUP), EC 2.7.1.48
   DTTP + Uridine → DTDP + H+ + UMP  (cytoplasm)
   Genes: SLOPH_2043-t26_1-p1
   KEGG R02097; MetaNetX MNXR97811

3. ITP:cytidine 5'-phosphotransferase (ITCY), EC 2.7.1.48
   Cytidine + ITP → CMP + H+ + IDP  (cytoplasm)
   Genes: SLOPH_2043-t26_1-p1
   KEGG R00962; MetaNetX MNXR100885

4. DCMP deaminase (DCMPDA), EC 3.5.4.12
   DCMP + H2O + H+ → DUMP + Ammonium  (cytoplasm)
   Genes: SLOPH_1090 or SLOPH_252-t26_1-p1
   Rhea 22925, 22926; KEGG R01663; MetaNetX MNXR97185

5. Nucleoside-triphosphatase (UTP) (NTP7), EC 3.1.3.2, 3.6.1.5, 3.6.1.39, 3.6.1.15
   H2O + UTP → H+ + Phosphate + UDP  (cytoplasm)
   Genes: SLOPH_1406-t26_1-p1
   KEGG R00159; MetaNetX MNXR101933

6. UTP:uridine 5'-phosphotransferase (UTUP), EC 2.7.1.48
   Uridine + UTP → H+ + UDP + UMP  (cytoplasm)
   Genes: SLOPH_2043-t26_1-p1
   KEGG R00967; MetaNetX MNXR105177

7. Uridine kinase (ITP:Uridine) (URIK3), EC 2.7.1.48
   ITP + Uridine → H+ + IDP + UMP  (cytoplasm)
   Genes: SLOPH_2043-t26_1-p1
   KEGG R00970; MetaNetX MNXR105164

8. UTP:cytidine 5'-phosphotransferase (UTCY), EC 2.7.1.48
   Cytidine + UTP → CMP + H+ + UDP  (cytoplasm)
   Genes: SLOPH_2043-t26_1-p1
   KEGG R00516; MetaNetX MNXR105173

9. DATP:cytidine 5'-phosphotransferase (DATCY), EC 2.7.1.48
   Cytidine + DATP → CMP + DADP + H+  (cytoplasm)
   Genes: SLOPH_2043-t26_1-p1
   KEGG R01548; MetaNetX MNXR97172

10. DATP:uridine 5'-phosphotransferase (DATUP), EC 2.7.1.48
   DATP + Uridine → DADP + H+ + UMP  (cytoplasm)
   Genes: SLOPH_2043-t26_1-p1
   KEGG R01549; MetaNetX MNXR97177

11. DCTP:cytidine 5'-phosphotransferase (DCTCP), EC 2.7.1.48
   Cytidine + DCTP → CMP + DCDP + H+  (cytoplasm)
   Genes: SLOPH_2043-t26_1-p1
   KEGG R02371; MetaNetX MNXR97200

12. DCTP:uridine 5'-phosphotransferase (DCTUP), EC 2.7.1.48
   DCTP + Uridine → DCDP + H+ + UMP  (cytoplasm)
   Genes: SLOPH_2043-t26_1-p1
   KEGG R02327; MetaNetX MNXR97206

13. DGTP:uridine 5'-phosphotransferase (DGTUP), EC 2.7.1.48
   DGTP + Uridine → DGDP + H+ + UMP  (cytoplasm)
   Genes: SLOPH_2043-t26_1-p1
   KEGG R01880; MetaNetX MNXR97351

14. DTTP:cytidine 5'-phosphotransferase (DTTGY), EC 2.7.1.48
   Cytidine + DTTP → CMP + DTDP + H+  (cytoplasm)
   Genes: SLOPH_2043-t26_1-p1
   KEGG R02096; MetaNetX MNXR97808

15. DUTP:cytidine 5'-phosphotransferase (DUTCP), EC 2.7.1.48
   Cytidine + DUTP → CMP + DUDP + H+  (cytoplasm)
   Genes: SLOPH_2043-t26_1-p1
   KEGG R02372; MetaNetX MNXR97821

16. DUTP:uridine 5'-phosphotransferase (DUTUP), EC 2.7.1.48
   DUTP + Uridine → DUDP + H+ + UMP  (cytoplasm)
   Genes: SLOPH_2043-t26_1-p1
   KEGG R02332; MetaNetX MNXR97823